A KEGG organism pathway
Organism: Methanobrevibacter sp. TLL-48-HuF1 (Prokaryotes > Archaea > Methanobacteriota > Methanobrevibacter)
Derived from the reference map by orthology, which does not show that the pathway is active here.

Reaction sequence 1 (genes listed for only part of it)
1. Phosphoenolpyruvate + D-Erythrose 4-phosphate => 2-Dehydro-3-deoxy-D-arabino-heptonate 7-phosphate. Reaction R01826. No gene is listed for this step.
2. 2-Dehydro-3-deoxy-D-arabino-heptonate 7-phosphate => 3-Dehydroquinate. Reaction R03083. No gene is listed for this step.
3. 3-Dehydroquinate <=> 3-Dehydroshikimate. 3-Dehydroquinate <=> 3-Dehydroshikimate + H2O (R03084, EC 4.2.1.10). Catalysed by 3-dehydroquinate dehydratase I: aroD (K4897_01620).
4. 3-Dehydroshikimate <=> Shikimate. Shikimate + NADP+ <=> 3-Dehydroshikimate + NADPH + H+ (R02413, EC 1.1.1.25). Catalysed by shikimate dehydrogenase: aroE (K4897_05495).
5. Shikimate => Shikimate 3-phosphate. ATP + Shikimate <=> ADP + Shikimate 3-phosphate (R02412, EC 2.7.1.71). Catalysed by shikimate kinase: K4897_07320.
6. Shikimate 3-phosphate <=> 5-O-(1-Carboxyvinyl)-3-phosphoshikimate. Phosphoenolpyruvate + Shikimate 3-phosphate <=> Orthophosphate + 5-O-(1-Carboxyvinyl)-3-phosphoshikimate (R03460, EC 2.5.1.19). Catalysed by 3-phosphoshikimate 1-carboxyvinyltransferase: aroA (K4897_01860).
7. 5-O-(1-Carboxyvinyl)-3-phosphoshikimate => Chorismate. 5-O-(1-Carboxyvinyl)-3-phosphoshikimate <=> Chorismate + Orthophosphate (R01714, EC 4.2.3.5). Catalysed by chorismate synthase: aroC (K4897_08220).

Reaction sequence 2 (genes listed for only part of it)
1. Chorismate => Anthranilate. Chorismate + Ammonia <=> Anthranilate + Pyruvate + H2O (R00985, EC 4.1.3.27). Catalysed by anthranilate synthase component I: trpE (K4897_05685); anthranilate synthase component II: K4897_05690. Alternatively: Chorismate + L-Glutamine <=> Anthranilate + Pyruvate + L-Glutamate (R00986, EC 4.1.3.27). Catalysed by anthranilate synthase component I: trpE; anthranilate synthase component II: K4897_05690.
2. Anthranilate <=> N-(5-Phospho-D-ribosyl)anthranilate. N-(5-Phospho-D-ribosyl)anthranilate + Diphosphate <=> Anthranilate + 5-Phospho-alpha-D-ribose 1-diphosphate (R01073, EC 2.4.2.18). Catalysed by anthranilate phosphoribosyltransferase: trpD (K4897_05695).
3. N-(5-Phospho-D-ribosyl)anthranilate <=> 1-(2-Carboxyphenylamino)-1-deoxy-D-ribulose 5-phosphate. Reaction R03509. No gene is listed for this step.
4. 1-(2-Carboxyphenylamino)-1-deoxy-D-ribulose 5-phosphate <=> Indoleglycerol phosphate. 1-(2-Carboxyphenylamino)-1-deoxy-D-ribulose 5-phosphate <=> Indoleglycerol phosphate + CO2 + H2O (R03508, EC 4.1.1.48). Catalysed by indole-3-glycerol phosphate synthase: trpC (K4897_05700).
5. Indoleglycerol phosphate <=> L-Tryptophan. L-Serine + Indoleglycerol phosphate <=> L-Tryptophan + D-Glyceraldehyde 3-phosphate + H2O (R02722, EC 4.2.1.20). Catalysed by tryptophan synthase alpha chain: trpA (K4897_05710); tryptophan synthase beta chain: trpB (K4897_05705); tryptophan synthase beta chain: K4897_05130.

Reaction sequence 3
1. Chorismate <=> Prephenate (R01715, EC 5.4.99.5). Catalysed by chorismate mutase: K4897_07325.
2. Prephenate => Phenylpyruvate. Prephenate <=> Phenylpyruvate + H2O + CO2 (R01373, EC 4.2.1.51). Catalysed by prephenate dehydratase: pheA (K4897_06205).
3. Phenylpyruvate <=> L-Phenylalanine. L-Phenylalanine + 2-Oxoglutarate <=> Phenylpyruvate + L-Glutamate (R00694, EC 2.6.1.1, 2.6.1.9). Catalysed by aspartate aminotransferase: K4897_07565; histidinol-phosphate aminotransferase: hisC (K4897_03845).

Reaction sequence 4
1. Chorismate <=> Prephenate. Reaction R01715 (K4897_07325), as in step 1 of reaction sequence 3.
2. Prephenate <=> 3-(4-Hydroxyphenyl)pyruvate. Prephenate + NAD+ <=> 3-(4-Hydroxyphenyl)pyruvate + CO2 + NADH + H+ (R01728, EC 1.3.1.12). Catalysed by prephenate dehydrogenase: K4897_03775.
3. 3-(4-Hydroxyphenyl)pyruvate <=> L-Tyrosine. L-Tyrosine + 2-Oxoglutarate <=> 3-(4-Hydroxyphenyl)pyruvate + L-Glutamate (R00734, EC 2.6.1.1, 2.6.1.9). Catalysed by aspartate aminotransferase: K4897_07565; histidinol-phosphate aminotransferase: hisC.

Further reactions
  L-Arogenate => L-Phenylalanine. L-Arogenate <=> L-Phenylalanine + H2O + CO2 (R00691, EC 4.2.1.51). Catalysed by prephenate dehydratase: pheA.
  Indoleglycerol phosphate <=> Indole. Indoleglycerol phosphate <=> Indole + D-Glyceraldehyde 3-phosphate (R02340, EC 4.2.1.20). Catalysed by tryptophan synthase alpha chain: trpA; tryptophan synthase beta chain: trpB; tryptophan synthase beta chain: K4897_05130.
  Indole => L-Tryptophan. L-Serine + Indole <=> L-Tryptophan + H2O (R00674, EC 4.2.1.20). Catalysed by tryptophan synthase alpha chain: trpA; tryptophan synthase beta chain: trpB; tryptophan synthase beta chain: K4897_05130.
  6-Deoxy-5-ketofructose 1-phosphate + L-Aspartate 4-semialdehyde => 2-Amino-3,7-dideoxy-D-threo-hept-6-ulosonic acid. L-Aspartate 4-semialdehyde + 6-Deoxy-5-ketofructose 1-phosphate <=> 2-Amino-3,7-dideoxy-D-threo-hept-6-ulosonic acid + Hydroxypyruvaldehyde phosphate (R08568, EC 2.2.1.10). Catalysed by fructose-bisphosphate aldolase / 2-amino-3,7-dideoxy-D-threo-hept-6-ulosonate synthase: K4897_00700.
  2-Amino-3,7-dideoxy-D-threo-hept-6-ulosonic acid => 3-Dehydroquinate. 2-Amino-3,7-dideoxy-D-threo-hept-6-ulosonic acid + H2O + NAD+ <=> 3-Dehydroquinate + Ammonia + NADH + H+ (R08569, EC 1.4.1.24). Catalysed by 3-dehydroquinate synthase II: K4897_00695.

Name of this pathway: Phenylalanine, tyrosine and tryptophan biosynthesis - Methanobrevibacter sp. TLL-48-HuF1
KEGG pathway metv00400
Class: Metabolism > Amino acid metabolism
